Pathway: Biosynthesis of secondary metabolites - Aquicella siphonis (part 2 of 2)
KEGG pathway asip01110
Organism: Aquicella siphonis (Prokaryotes > Bacteria > other Gammaproteobacteria > Aquicella)
Projected from a reference pathway through KEGG orthologs, so not all of it need apply to this organism.

Further reactions:
  Heme O <=> Heme A. Heme O + H2O + 2 Acceptor <=> Heme A + 2 Reduced acceptor (R07412, EC 1.17.99.9). Catalysed by heme a synthase: ctaA (AQUSIP_21320).
  Heme <=> Biliverdin. Heme + 6 Reduced ferredoxin + 3 Oxygen + 6 H+ <=> Biliverdin + Fe2+ + CO + 6 Oxidized ferredoxin + 3 H2O (R11579, EC 1.14.15.20). Catalysed by heme oxygenase (biliverdin-producing, ferredoxin): hmuO (AQUSIP_01960).
  3-Phospho-D-glycerate <=> 3-Phospho-D-glyceroyl phosphate. ATP + 3-Phospho-D-glycerate <=> ADP + 3-Phospho-D-glyceroyl phosphate (R01512, EC 2.7.2.3). Catalysed by phosphoglycerate kinase: pgk (AQUSIP_01570).
  3-Phospho-D-glycerate <=> 3-Phosphonooxypyruvate. 3-Phospho-D-glycerate + NAD+ <=> 3-Phosphonooxypyruvate + NADH + H+ (R01513, EC 1.1.1.95). Catalysed by D-3-phosphoglycerate dehydrogenase / 2-oxoglutarate reductase: serA (AQUSIP_09390).
  L-Serine <=> Pyruvate. L-Serine <=> Pyruvate + Ammonia (R00220, EC 4.3.1.17, 4.3.1.19). Catalysed by L-serine dehydratase: sdaB (AQUSIP_14410); threonine dehydratase: tdcB (AQUSIP_11320).
  L-Serine <=> O-Phospho-L-serine. O-Phospho-L-serine + H2O <=> L-Serine + Orthophosphate (R00582, EC 3.1.3.3). Catalysed by phosphoserine phosphatase: AQUSIP_09380.
  O-Phospho-L-serine <=> 3-Phosphonooxypyruvate. O-Phospho-L-serine + 2-Oxoglutarate <=> 3-Phosphonooxypyruvate + L-Glutamate (R04173, EC 2.6.1.52). Catalysed by phosphoserine aminotransferase: serC (AQUSIP_14000).
  L-Cystathionine <=> L-Homocysteine. L-Cystathionine + H2O <=> L-Homocysteine + Ammonia + Pyruvate (R01286, EC 4.4.1.13). Catalysed by cysteine-S-conjugate beta-lyase: metC (AQUSIP_22310).
  L-Homocysteine <=> L-Methionine. 5-Methyltetrahydrofolate + L-Homocysteine <=> Tetrahydrofolate + L-Methionine (R00946, EC 2.1.1.13). Catalysed by 5-methyltetrahydrofolate--homocysteine methyltransferase: metH (AQUSIP_18090).
  2-Phospho-D-glycerate <=> Phosphoenolpyruvate. 2-Phospho-D-glycerate <=> Phosphoenolpyruvate + H2O (R00658, EC 4.2.1.11). Catalysed by enolase 1/2/3: eno (AQUSIP_14980).
  2-Phospho-D-glycerate <=> 3-Phospho-D-glycerate (R01518, EC 5.4.2.12). Catalysed by 2,3-bisphosphoglycerate-independent phosphoglycerate mutase: gpmI (AQUSIP_03970).
  Ammonia <=> L-Glutamine. L-Glutamine + H2O <=> L-Glutamate + Ammonia (R00256, EC 3.5.1.2, 6.3.5.5). Catalysed by glutaminase: glsA1 (AQUSIP_24980); carbamoyl-phosphate synthase large subunit: carB; carbamoyl-phosphate synthase small subunit: carA; phosphoribosylformylglycinamidine synthase subunit PurQ / glutaminase: purQ (AQUSIP_18730).
  L-Proline <=> (S)-1-Pyrroline-5-carboxylate. L-Proline + NAD+ <=> (S)-1-Pyrroline-5-carboxylate + NADH + H+ (R01248, EC 1.5.1.2). Catalysed by pyrroline-5-carboxylate reductase: proC (AQUSIP_00270).
  L-Proline <=> (S)-1-Pyrroline-5-carboxylate. L-Proline + NADP+ <=> (S)-1-Pyrroline-5-carboxylate + NADPH + H+ (R01251, EC 1.5.1.2). Catalysed by pyrroline-5-carboxylate reductase: proC.
  L-Proline <=> (S)-1-Pyrroline-5-carboxylate. L-Proline + Quinone <=> (S)-1-Pyrroline-5-carboxylate + Hydroquinone (R01253, EC 1.5.5.2). Catalysed by RHH-type transcriptional regulator, proline utilization regulon repressor / proline dehydrogenase / delta 1-pyrroline-5-carboxylate dehydrogenase: putA (AQUSIP_05450).
  ATP + Glycerol <=> ADP + sn-Glycerol 3-phosphate (R00847, EC 2.7.1.30). Catalysed by glycerol kinase: glpK (AQUSIP_23730).
  Links D-Glyceraldehyde and D-Glycerate. D-Glyceraldehyde + NAD+ + H2O <=> D-Glycerate + NADH + H+ (R01752, EC 1.2.1.3). Catalysed by aldehyde dehydrogenase (NAD+): alkH.
  CDP-diacylglycerol <=> Phosphatidylserine. CDP-diacylglycerol + L-Serine <=> CMP + Phosphatidylserine (R01800, EC 2.7.8.8). Catalysed by CDP-diacylglycerol---serine O-phosphatidyltransferase: AQUSIP_14420.
  Phosphatidylserine <=> Phosphatidylethanolamine. Phosphatidylserine <=> Phosphatidylethanolamine + CO2 (R02055, EC 4.1.1.65). Catalysed by phosphatidylserine decarboxylase: psd (AQUSIP_21350).
  Phosphatidate <=> CDP-diacylglycerol. CTP + Phosphatidate <=> Diphosphate + CDP-diacylglycerol (R01799, EC 2.7.7.41). Catalysed by phosphatidate cytidylyltransferase: cdsA (AQUSIP_06130).
  CDP-diacylglycerol <=> Phosphatidylcholine. CDP-diacylglycerol + Choline <=> CMP + Phosphatidylcholine (R05794, EC 2.7.8.24). Catalysed by phosphatidylcholine synthase: pcsA (AQUSIP_01590).
  Phosphatidate <=> 1-Acyl-sn-glycerol 3-phosphate. Phosphatidate + CoA <=> 1-Acyl-sn-glycerol 3-phosphate + Acyl-CoA (R02241, EC 2.3.1.51). Catalysed by 1-acyl-sn-glycerol-3-phosphate acyltransferase: plsC (AQUSIP_01010).
  1,2-Diacyl-sn-glycerol <=> Phosphatidate. ATP + 1,2-Diacyl-sn-glycerol <=> ADP + Phosphatidate (R02240, EC 2.7.1.107). Catalysed by diacylglycerol kinase (ATP): dgkA (AQUSIP_02340).
  ADP <=> ATP. ATP + NDP <=> ADP + Nucleoside triphosphate (R00331, EC 2.7.4.6). Catalysed by nucleoside-diphosphate kinase: ndk (AQUSIP_16190).
  L-Ornithine <=> L-Glutamate 5-semialdehyde. L-Ornithine + 2-Oxoglutarate <=> L-Glutamate 5-semialdehyde + L-Glutamate (R00667, EC 2.6.1.13). Catalysed by ornithine--oxo-acid transaminase: rocD (AQUSIP_10050).
  S-Adenosylmethioninamine + Putrescine <=> Spermidine. S-Adenosylmethioninamine + Putrescine <=> 5'-Methylthioadenosine + Spermidine (R01920, EC 2.5.1.16). Catalysed by spermidine synthase: speE_1 (AQUSIP_00890).
  sn-Glycerol 3-phosphate <=> Glycerone phosphate. sn-Glycerol 3-phosphate + NAD+ <=> Glycerone phosphate + NADH + H+ (R00842, EC 1.1.1.94). Catalysed by glycerol-3-phosphate dehydrogenase (NAD(P)+): gpsA (AQUSIP_03820).
  sn-Glycerol 3-phosphate <=> Glycerone phosphate. sn-Glycerol 3-phosphate + NADP+ <=> Glycerone phosphate + NADPH + H+ (R00844, EC 1.1.1.94). Catalysed by glycerol-3-phosphate dehydrogenase (NAD(P)+): gpsA.
  sn-Glycerol 3-phosphate <=> 1-Acyl-sn-glycerol 3-phosphate. Acyl phosphate + sn-Glycerol 3-phosphate <=> 1-Acyl-sn-glycerol 3-phosphate + Orthophosphate (R12241, EC 2.3.1.275). Catalysed by acyl phosphate:glycerol-3-phosphate acyltransferase: plsY (AQUSIP_03010).
  D-Ribulose 5-phosphate <=> D-Xylulose 5-phosphate (R01529, EC 5.1.3.1). Catalysed by ribulose-phosphate 3-epimerase: rpe (AQUSIP_19610).
  2-Polyprenyl-6-methoxyphenol <=> 2-Polyprenyl-6-methoxy-1,4-benzoquinone. 2-Polyprenyl-6-methoxyphenol + Oxygen <=> 2-Polyprenyl-6-methoxy-1,4-benzoquinone + H2O (R08773, EC 1.14.13.-). Catalysed by 2-octaprenyl-6-methoxyphenol hydroxylase: ubiH.
  2-Polyprenyl-6-methoxy-1,4-benzoquinone <=> 2-Polyprenyl-3-methyl-6-methoxy-1,4-benzoquinone. 2-Polyprenyl-6-methoxy-1,4-benzoquinone + S-Adenosyl-L-methionine <=> 2-Polyprenyl-3-methyl-6-methoxy-1,4-benzoquinone + S-Adenosyl-L-homocysteine (R08774). Catalysed by demethylmenaquinone methyltransferase / 2-methoxy-6-polyprenyl-1,4-benzoquinol methylase: ubiE_2.
  2-Polyprenyl-3-methyl-6-methoxy-1,4-benzoquinone <=> 2-Polyprenyl-3-methyl-5-hydroxy-6-methoxy-1,4-benzoquinone. 2-Polyprenyl-3-methyl-6-methoxy-1,4-benzoquinone + Reduced acceptor + Oxygen <=> 2-Polyprenyl-3-methyl-5-hydroxy-6-methoxy-1,4-benzoquinone + Acceptor + H2O (R08775, EC 1.14.13.-). Catalysed by 3-demethoxyubiquinol 3-hydroxylase: coq7.
  D-Fructose 6-phosphate <=> D-Fructose 1,6-bisphosphate. ATP + D-Fructose 6-phosphate <=> ADP + D-Fructose 1,6-bisphosphate (R00756, EC 2.7.1.11). Catalysed by ATP-dependent phosphofructokinase / diphosphate-dependent phosphofructokinase: pfp (AQUSIP_14920).
  D-Fructose 1,6-bisphosphate <=> Glycerone phosphate + D-Glyceraldehyde 3-phosphate (R01068, EC 4.1.2.13). Catalysed by fructose-bisphosphate aldolase, class I: fda (AQUSIP_20460).
  D-Glyceraldehyde 3-phosphate <=> Glycerone phosphate (R01015, EC 5.3.1.1). Catalysed by triosephosphate isomerase (TIM): tpiA (AQUSIP_04940).
  D-Glyceraldehyde 3-phosphate <=> 3-Phospho-D-glyceroyl phosphate. D-Glyceraldehyde 3-phosphate + Orthophosphate + NAD+ <=> 3-Phospho-D-glyceroyl phosphate + NADH + H+ (R01061, EC 1.2.1.12). Catalysed by glyceraldehyde 3-phosphate dehydrogenase (phosphorylating): gap (AQUSIP_21440).
  D-Glyceraldehyde 3-phosphate + D-Fructose 6-phosphate <=> D-Erythrose 4-phosphate + D-Xylulose 5-phosphate. D-Fructose 6-phosphate + D-Glyceraldehyde 3-phosphate <=> D-Erythrose 4-phosphate + D-Xylulose 5-phosphate (R01067, EC 2.2.1.1). Catalysed by transketolase: tktA (AQUSIP_21450).
  D-Glyceraldehyde 3-phosphate + Sedoheptulose 7-phosphate <=> D-Xylulose 5-phosphate + D-Ribose 5-phosphate. Sedoheptulose 7-phosphate + D-Glyceraldehyde 3-phosphate <=> D-Ribose 5-phosphate + D-Xylulose 5-phosphate (R01641, EC 2.2.1.1). Catalysed by transketolase: tktA.
  D-Ribose 5-phosphate <=> 5-Phospho-alpha-D-ribose 1-diphosphate. ATP + D-Ribose 5-phosphate <=> AMP + 5-Phospho-alpha-D-ribose 1-diphosphate (R01049, EC 2.7.6.1). Catalysed by ribose-phosphate pyrophosphokinase: prs_1 (AQUSIP_20220), prs_2 (AQUSIP_25100).
  D-Ribose 5-phosphate <=> D-Ribulose 5-phosphate (R01056, EC 5.3.1.6). Catalysed by ribose 5-phosphate isomerase A: rpiA (AQUSIP_19640).
  D-Fructose 6-phosphate <=> D-Fructose 1,6-bisphosphate. Diphosphate + D-Fructose 6-phosphate <=> Orthophosphate + D-Fructose 1,6-bisphosphate (R00764, EC 2.7.1.90). Catalysed by ATP-dependent phosphofructokinase / diphosphate-dependent phosphofructokinase: pfp.
  2-Oxoadipate <=> Glutaryl-CoA. 2-Oxoadipate + CoA + NAD+ <=> Glutaryl-CoA + CO2 + NADH + H+ (R01933, EC 1.2.1.-). Catalysed by dihydrolipoyl dehydrogenase: lpdA; 2-oxoglutarate dehydrogenase E2 component (dihydrolipoamide succinyltransferase): sucB.
  Glutaryl-CoA <=> Crotonoyl-CoA. Glutaryl-CoA + Electron-transferring flavoprotein <=> Crotonoyl-CoA + Reduced electron-transferring flavoprotein + CO2 (R02488, EC 1.3.8.6). Catalysed by glutaryl-CoA dehydrogenase: acdA_1 (AQUSIP_22640).
  Cephalosporin C <=> (7R)-7-(5-Carboxy-5-oxopentanoyl)aminocephalosporinate. Cephalosporin C + H2O + Oxygen <=> (7R)-7-(5-Carboxy-5-oxopentanoyl)aminocephalosporinate + Ammonia + Hydrogen peroxide (R07400, EC 1.4.3.3). Catalysed by D-amino-acid oxidase: aao (AQUSIP_17070).
  L-Arginine <=> Urea + L-Ornithine. L-Arginine + H2O <=> L-Ornithine + Urea (R00551, EC 3.5.3.1). Catalysed by arginase: rocF (AQUSIP_13420).
  L-Arginine <=> Agmatine. L-Arginine <=> Agmatine + CO2 (R00566, EC 4.1.1.19). Catalysed by arginine decarboxylase: speA (AQUSIP_23820).
  Isocitrate <=> Oxalosuccinate. Isocitrate + NADP+ <=> Oxalosuccinate + NADPH + H+ (R01899, EC 1.1.1.42). Catalysed by isocitrate dehydrogenase: icd_1 (AQUSIP_14620), icd_2 (AQUSIP_18470).
  Oxalosuccinate <=> 2-Oxoglutarate. Oxalosuccinate <=> 2-Oxoglutarate + CO2 (R00268, EC 1.1.1.42). Catalysed by isocitrate dehydrogenase: icd_1, icd_2.
  (S)-Malate <=> Fumarate. (S)-Malate <=> Fumarate + H2O (R01082, EC 4.2.1.2). Catalysed by fumarate hydratase, class II: fumC (AQUSIP_14020).
  D-Glucose 1-phosphate <=> alpha-D-Glucose 6-phosphate (R00959, EC 5.4.2.2). Catalysed by phosphomannomutase / phosphoglucomutase: algC.
  alpha-D-Glucose 6-phosphate <=> beta-D-Glucose 6-phosphate (R02739, EC 5.3.1.9). Catalysed by glucose-6-phosphate isomerase: pgi (AQUSIP_22070).
  alpha-D-Glucose 6-phosphate <=> beta-D-Fructose 6-phosphate (R02740, EC 5.3.1.9). Catalysed by glucose-6-phosphate isomerase: pgi.
  alpha-D-Glucose 6-phosphate <=> D-Fructose 6-phosphate (R13199, EC 5.3.1.9). Catalysed by glucose-6-phosphate isomerase: pgi.
  D-Glucose 1-phosphate <=> D-Glucose 6-phosphate (R08639, EC 5.4.2.2). Catalysed by phosphomannomutase / phosphoglucomutase: algC.
  D-Glucose 6-phosphate <=> D-Glucose. ATP + D-Glucose <=> ADP + D-Glucose 6-phosphate (R00299, EC 2.7.1.2). Catalysed by glucokinase: glk (AQUSIP_17620).
  D-Glucose 6-phosphate <=> D-Fructose 6-phosphate (R00771, EC 5.3.1.9). Catalysed by glucose-6-phosphate isomerase: pgi.
  1D-myo-Inositol 3-phosphate <=> myo-Inositol. 1D-myo-Inositol 3-phosphate + H2O <=> myo-Inositol + Orthophosphate (R01187, EC 3.1.3.25). Catalysed by myo-inositol-1(or 4)-monophosphatase: suhB_1 (AQUSIP_05290), suhB_2 (AQUSIP_19470).
  myo-Inositol <=> 2,4,6/3,5-Pentahydroxycyclohexanone. myo-Inositol + NAD+ <=> 2,4,6/3,5-Pentahydroxycyclohexanone + NADH + H+ (R01183, EC 1.1.1.18). Catalysed by myo-inositol 2-dehydrogenase / D-chiro-inositol 1-dehydrogenase: idhA (AQUSIP_07760).
  Succinate <=> Succinyl-CoA. ATP + Succinate + CoA <=> ADP + Orthophosphate + Succinyl-CoA (R00405, EC 6.2.1.5). Catalysed by succinyl-CoA synthetase alpha subunit: sucD (AQUSIP_12390); succinyl-CoA synthetase beta subunit: sucC (AQUSIP_12400).
  Succinate <=> Fumarate. Quinone + Succinate <=> Hydroquinone + Fumarate (R02164, EC 1.3.5.1). Catalysed by succinate dehydrogenase flavoprotein subunit: sdhA (AQUSIP_12440); succinate dehydrogenase iron-sulfur subunit: sdhB (AQUSIP_12430); succinate dehydrogenase cytochrome b subunit: sdhC (AQUSIP_12460); succinate dehydrogenase membrane anchor subunit: sdhD (AQUSIP_12450).
  L-Threonine <=> Glycine. L-Threonine <=> Glycine + Acetaldehyde (R00751, EC 4.1.2.48). Catalysed by threonine aldolase: ltaE (AQUSIP_23260).
  L-Threonine <=> 2-Oxobutanoate. L-Threonine <=> 2-Oxobutanoate + Ammonia (R00996, EC 4.3.1.19). Catalysed by threonine dehydratase: tdcB.
  beta-Citronellol <=> (R)-(+)-Citronellal. beta-Citronellol + NAD+ <=> (R)-(+)-Citronellal + NADH + H+ (R10125, EC 1.1.1.-). Catalysed by citronellol/citronellal dehydrogenase: gdhIV_1 (AQUSIP_13960).
  Fe-coproporphyrin III <=> Coproporphyrin III. Fe-coproporphyrin III + 2 H+ <=> Coproporphyrin III + Fe2+ (R11329, EC 4.99.1.9). Catalysed by protoporphyrin/coproporphyrin ferrochelatase: hemH.
  Aminofructose 6-phosphate <=> Iminoerythrose 4-phosphate. Aminofructose 6-phosphate + D-Ribose 5-phosphate <=> Iminoerythrose 4-phosphate + Sedoheptulose 7-phosphate (R06590, EC 2.2.1.1). Catalysed by transketolase: tktA.
  AMP <=> ADP. ATP + AMP <=> 2 ADP (R00127, EC 2.7.4.3). Catalysed by adenylate kinase: adk (AQUSIP_11500).
  IMP <=> 1-(5'-Phosphoribosyl)-5-formamido-4-imidazolecarboxamide. IMP + H2O <=> 1-(5'-Phosphoribosyl)-5-formamido-4-imidazolecarboxamide (R01127, EC 3.5.4.10). Catalysed by phosphoribosylaminoimidazolecarboxamide formyltransferase / IMP cyclohydrolase: purH (AQUSIP_18660).
  IMP <=> Xanthosine 5'-phosphate. IMP + NAD+ + H2O <=> Xanthosine 5'-phosphate + NADH + H+ (R01130, EC 1.1.1.205). Catalysed by IMP dehydrogenase: guaB_1 (AQUSIP_16060).
  Xanthosine 5'-phosphate <=> Xanthine. Xanthosine 5'-phosphate + Diphosphate <=> Xanthine + 5-Phospho-alpha-D-ribose 1-diphosphate (R02142, EC 2.4.2.8). Catalysed by hypoxanthine phosphoribosyltransferase: hpt (AQUSIP_11890).
  Xanthosine 5'-phosphate <=> Xanthosine. Xanthosine 5'-phosphate + H2O <=> Xanthosine + Orthophosphate (R02719, EC 3.1.3.5). Catalysed by 5'/3'-nucleotidase: surE (AQUSIP_14960).
  Xanthosine <=> Xanthine. Xanthosine + Orthophosphate <=> Xanthine + alpha-D-Ribose 1-phosphate (R02297, EC 2.4.2.1). Catalysed by purine-nucleoside phosphorylase: xapA (AQUSIP_21430).
  L-Asparagine <=> L-Aspartate. L-Asparagine + H2O <=> L-Aspartate + Ammonia (R00485, EC 3.5.1.1). Catalysed by L-asparaginase / beta-aspartyl-peptidase: iaaA (AQUSIP_10760).
  Sulfate <=> Adenylyl sulfate. ATP + Sulfate <=> Diphosphate + Adenylyl sulfate (R00529, EC 2.7.7.4). Catalysed by sulfate adenylyltransferase: sat_cysC (AQUSIP_19480).
  L-Asparagine <=> L-Aspartate. ATP + L-Aspartate + L-Glutamine + H2O <=> AMP + Diphosphate + L-Asparagine + L-Glutamate (R00578, EC 6.3.5.4). Catalysed by asparagine synthase (glutamine-hydrolysing): asnB (AQUSIP_17150).
  N-Acetylornithine <=> L-Ornithine. N-Acetylornithine + H2O <=> Acetate + L-Ornithine (R00669, EC 3.5.1.16). Catalysed by acetylornithine deacetylase: argE (AQUSIP_18530).
  Ethanol <=> Acetaldehyde. Ethanol + NADP+ <=> Acetaldehyde + NADPH + H+ (R00746, EC 1.1.1.2). Catalysed by alcohol dehydrogenase (NADP+): adhC2 (AQUSIP_23120).
  Ethanol <=> Acetaldehyde. Ethanol + NAD+ <=> Acetaldehyde + NADH + H+ (R00754, EC 1.1.1.1). Catalysed by S-(hydroxymethyl)glutathione dehydrogenase / alcohol dehydrogenase: flhA_1 (AQUSIP_09050); alcohol dehydrogenase, propanol-preferring: adhA (AQUSIP_05260).
  5-Phosphoribosylamine <=> 5-Phospho-alpha-D-ribose 1-diphosphate. 5-Phosphoribosylamine + Diphosphate + L-Glutamate <=> L-Glutamine + 5-Phospho-alpha-D-ribose 1-diphosphate + H2O (R01072, EC 2.4.2.14). Catalysed by amidophosphoribosyltransferase: purF_1 (AQUSIP_18710).
  L-Leucine <=> 4-Methyl-2-oxopentanoate. L-Leucine + H2O + NAD+ <=> 4-Methyl-2-oxopentanoate + Ammonia + NADH + H+ (R01088, EC 1.4.1.9). Catalysed by leucine dehydrogenase: ldh.
  Butanoyl-CoA <=> Crotonoyl-CoA. Butanoyl-CoA + NAD+ <=> Crotonoyl-CoA + NADH + H+ (R01171, EC 1.3.1.44). Catalysed by enoyl-[acyl-carrier protein] reductase / trans-2-enoyl-CoA reductase (NAD+): AQUSIP_01950.
  beta-D-Glucose <=> beta-D-Glucose 6-phosphate. ATP + beta-D-Glucose <=> ADP + beta-D-Glucose 6-phosphate (R01600, EC 2.7.1.2). Catalysed by glucokinase: glk.
  alpha-D-Glucose <=> alpha-D-Glucose 6-phosphate. ATP + alpha-D-Glucose <=> ADP + alpha-D-Glucose 6-phosphate (R01786, EC 2.7.1.2). Catalysed by glucokinase: glk.
  (S)-3-Hydroxybutanoyl-CoA <=> Acetoacetyl-CoA. (S)-3-Hydroxybutanoyl-CoA + NAD+ <=> Acetoacetyl-CoA + NADH + H+ (R01975, EC 1.1.1.35). Catalysed by 3-hydroxyacyl-CoA dehydrogenase / enoyl-CoA hydratase / 3-hydroxybutyryl-CoA epimerase: fadJ (AQUSIP_11820).
  Tropine <=> Tropinone. Tropine + NADP+ <=> Tropinone + NADPH + H+ (R02832, EC 1.1.1.206). Catalysed by tropinone reductase I: fabG_4 (AQUSIP_20910).
  (S)-3-Hydroxybutanoyl-CoA <=> Crotonoyl-CoA. (S)-3-Hydroxybutanoyl-CoA <=> Crotonoyl-CoA + H2O (R03026, EC 4.2.1.150, 4.2.1.17). Catalysed by short-chain-enoyl-CoA hydratase: crt_1 (AQUSIP_23010); 3-hydroxyacyl-CoA dehydrogenase / enoyl-CoA hydratase / 3-hydroxybutyryl-CoA epimerase: fadJ.
  Links (S)-2-Methylbutanoyl-CoA and CoA. (S)-2-Methylbutanoyl-CoA + Enzyme N6-(dihydrolipoyl)lysine <=> CoA + [Dihydrolipoyllysine-residue (2-methylpropanoyl)transferase] S-(2-methylbutanoyl)dihydrolipoyllysine (R03174, EC 2.3.1.168). Catalysed by 2-oxoisovalerate dehydrogenase E2 component (dihydrolipoyl transacylase): pdhC (AQUSIP_22920).
  5-Phosphoribosylamine <=> 5'-Phosphoribosylglycinamide. ATP + 5-Phosphoribosylamine + Glycine <=> ADP + Orthophosphate + 5'-Phosphoribosylglycinamide (R04144, EC 6.3.4.13). Catalysed by phosphoribosylamine---glycine ligase: purD (AQUSIP_18700).
  5'-Phosphoribosylglycinamide <=> 5'-Phosphoribosyl-N-formylglycinamide. 10-Formyltetrahydrofolate + 5'-Phosphoribosylglycinamide <=> Tetrahydrofolate + 5'-Phosphoribosyl-N-formylglycinamide (R04325, EC 2.1.2.2). Catalysed by phosphoribosylglycinamide formyltransferase 1: purN (AQUSIP_18690).
  5'-Phosphoribosyl-N-formylglycinamide <=> 2-(Formamido)-N1-(5'-phosphoribosyl)acetamidine. ATP + 5'-Phosphoribosyl-N-formylglycinamide + L-Glutamine + H2O <=> ADP + Orthophosphate + 2-(Formamido)-N1-(5'-phosphoribosyl)acetamidine + L-Glutamate (R04463, EC 6.3.5.3). Catalysed by phosphoribosylformylglycinamidine synthase subunit PurQ / glutaminase: purQ; phosphoribosylformylglycinamidine synthase subunit PurL: purL (AQUSIP_18750).
  2-(Formamido)-N1-(5'-phosphoribosyl)acetamidine <=> Aminoimidazole ribotide. ATP + 2-(Formamido)-N1-(5'-phosphoribosyl)acetamidine <=> ADP + Orthophosphate + Aminoimidazole ribotide (R04208, EC 6.3.3.1). Catalysed by phosphoribosylformylglycinamidine cyclo-ligase: purM (AQUSIP_18740).
  5-Carboxyamino-1-(5-phospho-D-ribosyl)imidazole <=> 1-(5-Phospho-D-ribosyl)-5-amino-4-imidazolecarboxylate (R07405, EC 5.4.99.18). Catalysed by 5-(carboxyamino)imidazole ribonucleotide mutase: purE (AQUSIP_18650).
  1-(5-Phospho-D-ribosyl)-5-amino-4-imidazolecarboxylate <=> 1-(5'-Phosphoribosyl)-5-amino-4-(N-succinocarboxamide)-imidazole. ATP + 1-(5-Phospho-D-ribosyl)-5-amino-4-imidazolecarboxylate + L-Aspartate <=> ADP + Orthophosphate + 1-(5'-Phosphoribosyl)-5-amino-4-(N-succinocarboxamide)-imidazole (R04591, EC 6.3.2.6). Catalysed by phosphoribosylaminoimidazole-succinocarboxamide synthase: purC (AQUSIP_18720).
  1-(5'-Phosphoribosyl)-5-amino-4-(N-succinocarboxamide)-imidazole <=> 1-(5'-Phosphoribosyl)-5-amino-4-imidazolecarboxamide. 1-(5'-Phosphoribosyl)-5-amino-4-(N-succinocarboxamide)-imidazole <=> Fumarate + 1-(5'-Phosphoribosyl)-5-amino-4-imidazolecarboxamide (R04559, EC 4.3.2.2). Catalysed by adenylosuccinate lyase: purB (AQUSIP_14660).
  1-(5'-Phosphoribosyl)-5-amino-4-imidazolecarboxamide <=> 1-(5'-Phosphoribosyl)-5-formamido-4-imidazolecarboxamide. 10-Formyltetrahydrofolate + 1-(5'-Phosphoribosyl)-5-amino-4-imidazolecarboxamide <=> Tetrahydrofolate + 1-(5'-Phosphoribosyl)-5-formamido-4-imidazolecarboxamide (R04560, EC 2.1.2.3). Catalysed by phosphoribosylaminoimidazolecarboxamide formyltransferase / IMP cyclohydrolase: purH.
  5'-Phosphoribosylglycinamide <=> 5'-Phosphoribosyl-N-formylglycinamide. Formate + ATP + 5'-Phosphoribosylglycinamide <=> ADP + Orthophosphate + 5'-Phosphoribosyl-N-formylglycinamide (R06974, EC 6.3.1.21). Catalysed by phosphoribosylglycinamide formyltransferase 2: purT (AQUSIP_09410).
  (2S,3S)-3-Hydroxy-2-methylbutanoyl-CoA <=> 2-Methylacetoacetyl-CoA. (2S,3S)-3-Hydroxy-2-methylbutanoyl-CoA + NAD+ <=> 2-Methylacetoacetyl-CoA + NADH + H+ (R04203, EC 1.1.1.35). Catalysed by 3-hydroxyacyl-CoA dehydrogenase / enoyl-CoA hydratase / 3-hydroxybutyryl-CoA epimerase: fadJ.
  (2S,3S)-3-Hydroxy-2-methylbutanoyl-CoA <=> 2-Methylbut-2-enoyl-CoA. (2S,3S)-3-Hydroxy-2-methylbutanoyl-CoA <=> 2-Methylbut-2-enoyl-CoA + H2O (R04204, EC 4.2.1.17). Catalysed by 3-hydroxyacyl-CoA dehydrogenase / enoyl-CoA hydratase / 3-hydroxybutyryl-CoA epimerase: fadJ.
  2-Octaprenyl-6-methoxy-1,4-benzoquinone <=> 2-Octaprenyl-3-methyl-6-methoxy-1,4-benzoquinone. 2-Octaprenyl-6-methoxy-1,4-benzoquinone + S-Adenosyl-L-methionine <=> 2-Octaprenyl-3-methyl-6-methoxy-1,4-benzoquinone + S-Adenosyl-L-homocysteine (R04990). Catalysed by demethylmenaquinone methyltransferase / 2-methoxy-6-polyprenyl-1,4-benzoquinol methylase: ubiE_2.
  2-Octaprenyl-3-methyl-5-hydroxy-6-methoxy-1,4-benzoquinone <=> Ubiquinone-8. 2-Octaprenyl-3-methyl-5-hydroxy-6-methoxy-1,4-benzoquinone + S-Adenosyl-L-methionine <=> Ubiquinone-8 + S-Adenosyl-L-homocysteine (R05614, EC 2.1.1.64). Catalysed by 2-polyprenyl-6-hydroxyphenyl methylase / 3-demethylubiquinone-9 3-methyltransferase: ubiG_2.
  Diplopterol <=> Squalene. Squalene + H2O <=> Diplopterol (R07323, EC 4.2.1.129). Catalysed by squalene-hopene/tetraprenyl-beta-curcumene cyclase: shc (AQUSIP_21910).
  UDP-glucose <=> D-Glucose 1-phosphate. UTP + D-Glucose 1-phosphate <=> Diphosphate + UDP-glucose (R00289, EC 2.7.7.9). Catalysed by UTP--glucose-1-phosphate uridylyltransferase: gtaB (AQUSIP_17730).
  (S)-3-Methyl-2-oxopentanoic acid + Enzyme N6-(lipoyl)lysine <=> [Dihydrolipoyllysine-residue (2-methylpropanoyl)transferase] S-(2-methylbutanoyl)dihydrolipoyllysine + CO2 (R04225, EC 1.2.4.4). Catalysed by 2-oxoisovalerate dehydrogenase E1 component subunit alpha: pdhA (AQUSIP_22900); 2-oxoisovalerate dehydrogenase E1 component subunit beta: pdhB (AQUSIP_22910).
  Enzyme N6-(dihydrolipoyl)lysine + NAD+ <=> Enzyme N6-(lipoyl)lysine + NADH + H+ (R07618, EC 1.8.1.4). Catalysed by dihydrolipoyl dehydrogenase: lpdA.

Other genes on the map:
  hss_1 (AQUSIP_02550): homospermidine synthase [K00808; EC 2.5.1.44]
  plsX (AQUSIP_12230): Phosphate acyltransferase [K03621; EC 2.3.1.274]
  AQUSIP_23800: N-carbamoyl-D-amino acid hydrolase [K12251; EC 3.5.1.53]
  sdpA (AQUSIP_24820): (S)-phenoxypropionate/alpha-ketoglutarate-dioxygenase [K22874; EC 1.14.20.9, 1.14.20.10]
  AQUSIP_24830: hypothetical protein [K22952; EC 4.1.99.24]

Modules complete in this genome:
  C10-C20 isoprenoid biosynthesis, bacteria (M00364)
  Heme biosynthesis, plants and bacteria, glutamate => heme (M00121)
  dTDP-L-Rha biosynthesis, Glc-1P => dTDP-L-Rha (M00793)
